GCA_000024945.1 (dienerlab/2026_strain_course): CMP-3-deoxy-D-manno-octulosonate biosynthesis
Organism: an organism or community that the file does not name
4 reactions and 3 genes.

- D-Arabinose5-phosphate <-> D-Ribulose5-phosphate in the cytosol. D-arabinose-5-phosphate aldose-ketose-isomerase (EC 5.3.1.13), encoded by CP001820_1_546.
- H2O + Phosphoenolpyruvate + D-Arabinose5-phosphate -> Phosphate + 3-Deoxy-D-manno-octulosonate8-phosphate in the cytosol. phosphoenolpyruvate:D-arabinose-5-phosphate C-(1-carboxyvinyl)transferase (phosphate-hydrolysing, 2-carboxy-2-oxoethyl-forming) (EC 2.5.1.55), encoded by CP001820_1_545.
- H2O + 3-Deoxy-D-manno-octulosonate8-phosphate -> Phosphate + KDO in the cytosol. 3-Deoxy-D-manno-octulosonate-8-phosphate 8-phosphohydrolase (EC 3.1.3.45), no gene assigned.
- CTP + KDO -> PPi + H+ + CMP-KDO in the cytosol. CTP:3-deoxy-D-manno-octulosonate cytidylyltransferase (EC 2.7.7.38), encoded by CP001820_1_544.

Genes: CP001820_1_546, CP001820_1_545, CP001820_1_544